Generated by homology with MetaCyc database (JunGeng/Microbiota-D3): anaerobic energy metabolism (invertebrates, cytosol)
Organism: Phocaeicola dorei DSM 17855
3 reactions and 4 genes.

1. alanine aminotransferase;alanine:2-oxoglutarate aminotransferase;alanine transaminase;glutamatemdashpyruvate aminotransferase;L-alanine:2-oxoglutarate aminotransferase (ALANINE-AMINOTRANSFERASE-RXN), EC 2.6.1.2
   2-oxoglutarate + L-alanine <-> L-glutamate + pyruvate  (system)
   Genes: GKD17_RS14435

2. pyruvate kinase (PEPDEPHOS-RXN), EC 2.7.1.40
   ADP + phosphoenolpyruvate + H+ -> ATP + pyruvate  (system)
   Genes: pyk

3. malate dehydrogenase;malate dehydrogenase (NAD-linked);malate dehydrogenase (NAD) (MALATE-DEH-RXN), EC 1.1.1.37
   (S)-malate + NAD+ <-> NADH + oxaloacetate + H+  (system)
   Genes: mdh or GKD17_RS18485